Pentose and glucuronate interconversions in Streptococcus pneumoniae TIGR4
Subsystem of 170187.11 (emmamglass/PATHGENN), a genome-scale metabolic model of Streptococcus pneumoniae TIGR4. It holds 7 reactions and 7 genes.
The model file names no subsystems; reactions are grouped by the subsystem or pathway that their identifiers have in BiGG, VMH, KEGG or MetaCyc, so a group may be only a fragment of its pathway.
The model names genes by KEGG entries, such as cate:C2869_03890. These are probably homologs, not this organism's own genes.

1. 2-Dehydro-3-deoxy-D-gluconate:NAD+ 5-oxidoreductase (rxn01124_c), EC 1.1.1.125, 1.1.1.127
   NAD + 2-keto-3-deoxygluconate <=> 2,5-Diketo-3-deoxy-D-gluconate + NADH + H+  (cytosol)
   Genes: cate:C2869_03890

2. L-ribulose-5-phosphate 4-epimerase (rxn04082_c), EC 5.1.3.4
   L-ribulose-5-phosphate <=> D-Xylulose5-phosphate  (cytosol)
   Genes: snp:SPAP_2059

3. GALU (rxn38117_c), EC 2.7.7.9
   UTP + Glucose-1-phosphate <=> PPi + UDP-glucose  (cytosol)
   Genes: spn:SP_2092

4. Ribulose Phosphate 3 Epimerase (rxn33862_c), EC 5.-.-.-, 5.1.3.1, 5.1.3.22
   L-ribulose-5-phosphate <=> L-Xylulose 5-phosphate  (cytosol)
   Genes: spn:SP_2034

5. 3-dehydro-L-gulonate-6-phosphate carboxy-lyase (rxn04928_c), EC 4.1.1.85
   3-keto-L-gulonate-6-phosphate + H+ => CO2 + L-Xylulose 5-phosphate  (cytosol)
   Genes: spn:SP_2035

6. D-Ribitol-5-phosphate:NADP+ 2-oxidoreductase (rxn01113_c), EC 1.1.1.137, 1.1.1.405
   Ribitol 5-phosphate + NADP <=> NADPH + H+ + D-Ribulose5-phosphate  (cytosol)
   Genes: spn:SP_1270

7. CTP:D-ribitol-5-phosphate cytidylyltransferase (rxn02089_c), EC 2.7.7.40
   CTP + Ribitol 5-phosphate <=> CDP-ribitol + PPi  (cytosol)
   Genes: spn:SP_1271